One subsystem of AUG25_reduced_model_CF_ZeLa_P4_Bio147 (LewisLabUCSD/iCHO3K), a genome-scale metabolic model of an organism or community that the file does not name: 6 reactions and 4 genes.

- CoA + gtp c10h12n5o14p3 + itaconate c5h4o4 <-> phosphate + gdp c10h12n5o11p2 + itaconyl coa c26h35n7o19p3s in the mitochondrion. Itaconate--CoA ligase (GDP-forming), mitochondrial (EC 6.2.1.4), encoded by Suclg1 and Suclg2.
- h2o + itaconyl coa c26h35n7o19p3s <-> (3s)-citramalyl-coa(5-); 2-hydroxy-2-methyl-butanedioyl - coa in the mitochondrion. L-Citramalyl-CoA hydro-lyase, mitochondrial (EC 4.2.1.56), encoded by Clybl.
- (3s)-citramalyl-coa(5-); 2-hydroxy-2-methyl-butanedioyl - coa -> pyruvate + acetyl-coa in the mitochondrion. L-Citramalyl-CoA pyruvate-lyase (EC 4.1.3.25), encoded by Clybl.
- CoA + atp c10h12n5o13p3 + itaconate c5h4o4 <-> adp c10h12n5o10p2 + phosphate + itaconyl coa c26h35n7o19p3s in the mitochondrion. Itaconate--CoA ligase (ADP-forming), mitochondrial (EC 6.2.1.5), encoded by Suclg1 and Sucla2.
- CoA + atp c10h12n5o13p3 + mesaconate;(e)-2-methyl-2-butenedioic acid <-> adp c10h12n5o10p2 + phosphate + mesaconyl-coa in the mitochondrion. mesaconate--CoA ligase (ADP-forming), mitochondrial, encoded by Suclg1 and Sucla2.
- CoA + gtp c10h12n5o14p3 + mesaconate;(e)-2-methyl-2-butenedioic acid <-> phosphate + gdp c10h12n5o11p2 + mesaconyl-coa in the mitochondrion. mesaconate--CoA ligase (GDP-forming), encoded by Suclg1 and Suclg2.

Genes: Clybl, Suclg1, Suclg2, Sucla2

Subsystem: C5-BRANCHED DIBASIC ACID METABOLISM